Generated from BioCyc Pathway/Genome Database (eriwitt/HelpColForPTools): TCA cycle I (prokaryotic)
Organism: an organism or community that the file does not name
8 reactions and 5 genes.

1. Citrate oxaloacetate-lyase ((pro-3S)-CH2COO- -> acetyl-CoA) (CITSYN-RXN), EC 2.3.3.1, 2.3.3.16
   acetyl-CoA + H2O + oxaloacetate => citrate + CoA + H+  (CCO-CYTOSOL)

2. citrate hydro-lyase (ACONITATEDEHYDR-RXN)
   citrate <=> cis-aconitate + H2O  (CCO-CYTOSOL)
   Genes: Swol_0377

3. 2-methylaconitate hydratase (ACONITATEHYDR-RXN)
   cis-aconitate + H2O <=> D-threo-isocitrate  (CCO-CYTOSOL)
   Genes: Swol_0377

4. IDH (ambiguous) (ISOCITDEH-RXN), EC 1.1.1.42
   D-threo-isocitrate + NADP+ <=> 2-oxoglutarate + CO2 + NADPH  (CCO-CYTOSOL)
   Genes: Swol_0378

5. Oxalosuccinate:NADP+ oxidoreductase (decarboxylating) (RXN-8642)
   oxalosuccinate + H+ <=> 2-oxoglutarate + CO2  (CCO-CYTOSOL)
   Genes: Swol_0378

6. 2OXOGLUTARATEDEH-RXN (_2OXOGLUTARATEDEH-RXN), EC 1.2.1.-
   2-oxoglutarate + CoA + NAD+ => succinyl-CoA + CO2 + NADH  (CCO-CYTOSOL)
   Genes: Swol_1978

7. IDH (ambiguous) (RXN-9951)
   D-threo-isocitrate + NADP+ <=> oxalosuccinate + NADPH + H+  (CCO-CYTOSOL)
   Genes: Swol_0378

8. (S)-Malate hydro-lyase (FUMHYDR-RXN), EC 4.2.1.2
   (S)-malate <=> fumarate + H2O  (CCO-CYTOSOL)
   Genes: (Swol_1629) or (Swol_1628)